Escherichia coli str. K-12 substr. MG1655 (brsynth/rpExtractSink): seed:Glycolysis and Gluconeogenesis/Glucose to Glucose6P
Organism: Escherichia coli K-12
10 reactions and 15 genes.
The model file names no subsystems; reactions are grouped by the subsystem or pathway that their identifiers have in BiGG, VMH, KEGG or MetaCyc, so a group may be only a fragment of its pathway.

1. R63B5848B, EC 2.7.1.1, 2.7.1.2
   ATP + D-glucose -> H(+) + D-glucopyranose 6-phosphate + ADP  (cytoplasm)
   Genes: GLK_ECOLI
   Rhea 17825, 17826; KEGG R00299; MetaNetX MNXR100612

2. RAC816246, EC 5.3.1.9
   D-fructose 6-phosphate <-> D-glucopyranose 6-phosphate  (cytoplasm)
   Genes: G6PI_ECOLI
   KEGG R00771; MetaNetX MNXR138699

3. R95BAE1CE, EC 1.2.1.12, 1.2.1.59
   H(+) + NADH + 3-phospho-D-glyceroyl phosphate <-> D-glyceraldehyde 3-phosphate + NAD(+) + phosphate  (cytoplasm)
   Genes: G3P1_ECOLI
   Rhea 10300, 10301; KEGG R01061; MetaNetX MNXR100040

4. R9FED80B1, EC 5.3.1.1
   D-glyceraldehyde 3-phosphate <-> dihydroxyacetone phosphate  (cytoplasm)
   Genes: TPIS_ECOLI
   Rhea 18585, 18586; KEGG R01015; MetaNetX MNXR104918

5. RAFECFB27, EC 4.1.2.13
   D-fructose 1,6-bisphosphate <-> D-glyceraldehyde 3-phosphate + dihydroxyacetone phosphate  (cytoplasm)
   Genes: ALF1_ECOLI or ALF_ECOLI or YDJI_ECOLI
   Rhea 14729, 14730; KEGG R01068; MetaNetX MNXR99459

6. RD3DAA704, EC 4.2.1.11
   2-phospho-D-glycerate <-> H2O + phosphoenolpyruvate  (cytoplasm)
   Genes: ENO_ECOLI
   Rhea 10164, 10165; KEGG R00658; MetaNetX MNXR97932

7. RC978DBA, EC 2.7.1.40
   H(+) + ADP + phosphoenolpyruvate -> pyruvate + ATP  (cytoplasm)
   Genes: KPYK1_ECOLI or KPYK2_ECOLI
   Rhea 18157, 18158; KEGG R00200; MetaNetX MNXR103371

8. R269FD9C3, EC 2.7.9.2
   H2O + pyruvate + ATP -> 2 H(+) + AMP + phosphoenolpyruvate + phosphate  (cytoplasm)
   Genes: PPSA_ECOLI
   Rhea 11364, 11365; KEGG R00199; MetaNetX MNXR103140

9. R172CFD50, EC 2.7.1.11
   D-fructose 6-phosphate + ATP -> H(+) + D-fructose 1,6-bisphosphate + ADP  (cytoplasm)
   Genes: PFKA_ECOLI or PFKB_ECOLI
   KEGG R00756; MetaNetX MNXR138694

10. R9699FFEC, EC 3.1.3.11, 3.1.3.7
   H2O + D-fructose 1,6-bisphosphate -> D-fructose 6-phosphate + phosphate  (cytoplasm)
   Genes: F16PA_ECOLI or GLPX_ECOLI
   KEGG R00762; MetaNetX MNXR138346